jasmonic acid biosynthesis in an organism or community that the file does not name
Subsystem of filtered-Reactions.tbl (DriesClose/Validation-PaRMMoSaHN), a genome-scale metabolic model of an organism or community that the file does not name. It holds 19 reactions and 2 genes.

- CoA + 3-Oxoadipyl-CoA -> Acetyl-CoA + Succinyl-CoA in the cytosol. Succinyl-CoA:acetyl-CoA C-acyltransferase (EC 2.3.1.9, 2.3.1.16), encoded by KDHFCO_04870 or KDHFCO_10185.
- Acetyl-CoA + Propionyl-CoA <-> CoA + 2-Methylacetoacetyl-CoA in the cytosol. acetyl-CoA:propanoyl-CoA 2-C-acetyltransferase (EC 2.3.1.9, 2.3.1.16), encoded by KDHFCO_04870 or KDHFCO_10185.
- Acetyl-CoA + Butyryl-CoA <-> CoA + 3-Oxohexanoyl-CoA in the cytosol. butanoyl-CoA:acetyl-CoA C-butanoyltransferase (EC 2.3.1.9, 2.3.1.16), encoded by KDHFCO_04870 or KDHFCO_10185.
- Acetyl-CoA + Octanoyl-CoA <-> CoA + 3-Oxodecanoyl-CoA in the cytosol. Octanoyl-CoA:acetyl-CoA C-acyltransferase (EC 2.3.1.9, 2.3.1.16), encoded by KDHFCO_04870 or KDHFCO_10185.
- Acetyl-CoA + Myristoyl-CoA <-> CoA + 3-Oxopalmitoyl-CoA in the cytosol. myristoyl-CoA:acetylCoA C-myristoyltransferase (EC 2.3.1.9, 2.3.1.16), encoded by KDHFCO_04870 or KDHFCO_10185.
- Acetyl-CoA + Decanoyl-CoA <-> CoA + 3-Oxododecanoyl-CoA in the cytosol. Decanoyl-CoA:acetyl-CoA C-acyltransferase (EC 2.3.1.9, 2.3.1.16), encoded by KDHFCO_04870 or KDHFCO_10185.
- Acetyl-CoA + Hexanoyl-CoA <-> CoA + 3-Oxooctanoyl-CoA in the cytosol. Hexanoyl-CoA:acetyl-CoA C-acyltransferase (EC 2.3.1.9, 2.3.1.16), encoded by KDHFCO_04870 or KDHFCO_10185.
- CoA + Benzoyl acetyl-CoA <-> H+ + Acetyl-CoA + Benzoyl-CoA in the cytosol. rxn03796 (EC 2.3.1.9, 2.3.1.16), encoded by KDHFCO_04870 or KDHFCO_10185.
- Acetyl-CoA + Acyl-CoA <-> CoA + 3-Oxoacyl-CoA in the cytosol. Acyl-CoA:acetyl-CoA C-acyltransferase (EC 2.3.1.9, 2.3.1.16), encoded by KDHFCO_04870 or KDHFCO_10185.
- Acetyl-CoA + Lauroyl-CoA <-> CoA + 3-Oxotetradecanoyl-CoA in the cytosol. Lauroyl-CoA:acetyl-CoA C-acyltransferase (EC 2.3.1.9, 2.3.1.16), encoded by KDHFCO_04870 or KDHFCO_10185.
- Acetyl-CoA + OPC6-CoA <-> CoA + 3-Oxo-OPC8-CoA in the cytosol. rxn07681 (EC 2.3.1.9, 2.3.1.16), encoded by KDHFCO_04870 or KDHFCO_10185.
- Acetyl-CoA + OPC4-CoA <-> CoA + 3-Oxo-OPC6-CoA in the cytosol. rxn07685 (EC 2.3.1.9, 2.3.1.16), encoded by KDHFCO_04870 or KDHFCO_10185.
- Acetyl-CoA + (+)-7-Isojasmonic acid CoA <-> CoA + 3-Oxo-OPC4-CoA in the cytosol. rxn07689 (EC 2.3.1.9, 2.3.1.16), encoded by KDHFCO_04870 or KDHFCO_10185.
- Acetyl-CoA + (4Z,7Z,10Z,13Z,16Z,19Z)-Docosahexaenoyl-CoA <-> CoA + (6Z,9Z,12Z,15Z,18Z,21Z)-3-Oxotetracosahexa-6,9,12,15,18,21-enoyl-CoA in the cytosol. rxn07727 (EC 2.3.1.9, 2.3.1.16), encoded by KDHFCO_04870 or KDHFCO_10185.
- Acetyl-CoA + (4Z,7Z,10Z,13Z,16Z)-Docosapentaenoyl-CoA <-> CoA + (6Z,9Z,12Z,15Z,18Z)-3-Oxotetracosapenta-6,9,12,15,18-enoyl-CoA in the cytosol. rxn07743 (EC 2.3.1.9, 2.3.1.16), encoded by KDHFCO_04870 or KDHFCO_10185.
- CoA + 7-Methyl-3-oxo-6-octenoyl-CoA <-> Acetyl-CoA + 5-Methylhex-4-enoyl-CoA in the cytosol. 7-methyl-3-oxo-6-octenoyl-CoA:acetyl-CoA C-acyltransferase (EC 2.3.1.9, 2.3.1.16), encoded by KDHFCO_04870 or KDHFCO_10185.
- CoA + 5-Methyl-3-oxo-4-hexenoyl-CoA <-> H+ + Acetyl-CoA + Dimethylacryloyl-CoA in the cytosol. 3-methylcrotonyl-CoA:acetyl-CoA C-acyltransferase (EC 2.3.1.9, 2.3.1.16), encoded by KDHFCO_04870 or KDHFCO_10185.
- CoA + 3alpha,7alpha-Dihydroxy-5beta-24-oxocholestanoyl-CoA -> Propionyl-CoA + Chenodeoxyglycocholoyl-CoA in the cytosol. acetyl-CoA C-acyltransferase, putative / 3-ketoacyl-CoA thiolase, putative (EC 2.3.1.9, 2.3.1.16), encoded by KDHFCO_04870 or KDHFCO_10185.
- CoA + 3-Oxostearoyl-CoA -> H+ + Acetyl-CoA + Palmitoyl-CoA in the cytosol. 3-ketoacyl-CoA thiolase (EC 2.3.1.9, 2.3.1.16), encoded by KDHFCO_04870 or KDHFCO_10185.

Genes: KDHFCO_04870, KDHFCO_10185